mycolyl-arabinogalactan-peptidoglycan complex biosynthesis in an organism or community that the file does not name
Subsystem of SRR22360824_bin.17 (ParkinsonLab/Chicken_microbiome), a genome-scale metabolic model of an organism or community that the file does not name. It holds 4 reactions and 2 genes.

- UDP-glucose <=> UDP-galactose in the cytosol. UDPglucose 4-epimerase (EC 5.1.3.2), encoded by k141_130168_18290_19285.
- UDP-galactose <=> UDP-D-galacto-1,4-furanose in the cytosol. UDP-D-galactopyranose furanomutase (EC 5.4.99.9), encoded by k141_43553_22539_23657.
- UDP-N-acetylglucosamine <=> UDP-N-acetyl-D-galactosamine in the cytosol. UDP-N-acetyl-D-glucosamine 4-epimerase (EC 5.1.3.7), encoded by k141_130168_18290_19285.
- dTDPglucose <=> dTDP-galactose in the cytosol. dTDPglucose 4-epimerase (EC 5.1.3.2), encoded by k141_130168_18290_19285.